allOutput (diCenzo-GC/S_meliloti_pSymA_swapping): Phenylalanine metabolism
Organism: an organism or community that the file does not name
6 reactions and 11 genes.
The model file names no subsystems; reactions are grouped by the subsystem or pathway that their identifiers have in BiGG, VMH, KEGG or MetaCyc, so a group may be only a fragment of its pathway.

- Acetyl-CoA + Succinyl-CoA ⇌ CoA + 3-Oxoadipyl-CoA in the cytosol. Succinyl-CoA:acetyl-CoA C-acyltransferase (EC 2.3.1.-, 2.3.1.16, 2.3.1.174), encoded by Annotated_BL225C.CDS.13441.
- NAD + (3S)-3-Hydroxyadipyl-CoA ⇌ NADH + H+ + 3-Oxoadipyl-CoA in the cytosol. (S)-3-hydroxyacyl-CoA:NAD+ oxidoreductase (EC 1.1.1.157, 1.1.1.35), encoded by (Annotated_BL225C.CDS.9206 or Annotated_BL225C.CDS.7300) and Annotated_BL225C.CDS.7300.
- 2-Oxoglutarate + L-Phenylalanine ⇌ L-Glutamate + Phenylpyruvate in the cytosol. L-Phenylalanine:2-oxoglutarate aminotransferase (EC 2.6.1.1, 2.6.1.5, 2.6.1.57), encoded by Annotated_BL225C.CDS.10175 and (Annotated_BL225C.CDS.7813 or Annotated_BL225C.CDS.9625 or Annotated_BL225C.CDS.11992).
- O2 + Phenylpyruvate → CO2 + 2-Hydroxyphenylacetate in the cytosol. Phenylpyruvate:oxygen oxidoreductase (hydroxylating,decarboxylating) (EC 1.13.11.27), encoded by Annotated_BL225C.CDS.9905 or Annotated_BL225C.CDS.13449.
- H+ + L-Phenylalanine → CO2 + Phenethylamine in the cytosol. L-Phenylalanine carboxy-lyase (EC 4.1.1.28, 4.1.1.53), encoded by Annotated_BL225C.CDS.13690.
- NAD + H2O + alpha-Tolualdehyde ⇌ NADH + H+ + PACT in the cytosol. Phenylacetaldehyde:NAD+ oxidoreductase (EC 1.2.1.39, 1.2.1.5), encoded by Annotated_BL225C.CDS.11791.